Porphyrin and chlorophyll metabolism in Bifidobacterium longum subsp. longum (strain JDM301)
Subsystem of Path2Models BMID000000141775, a genome-scale metabolic model of Bifidobacterium longum subsp. longum (strain JDM301). It holds 6 reactions and 5 genes.
The model assigns no subsystems; reactions are grouped by the KEGG pathway of their KEGG reaction, so a group may be only a fragment of its pathway. Arrows are two-way because the pipeline did not curate directions.

1. Bilirubin beta-diglucuronide glucuronosohydrolase, EC 1.-.-.-, 3.2.1.31
   bis(beta-glucosyluronate)bilirubin + 2 H2O + 3 AH2 ⇌ 2 D-glucopyranuronate + 3 an oxidized electron acceptor + D-Urobilinogen  (intracellular)
   Genes: BLJ_0623

2. Uroporphyrinogen-III carboxy-lyase, EC 4.1.1.37
   4 H(+) + uroporphyrinogen III(8-) ⇌ 4 CO(2) + coproporphyrinogen III(4-)  (intracellular)
   Genes: BLJ_1395

3. coproporphyrinogen-III:S-adenosyl-L-methionine oxidoreductase(decarboxylating), EC 1.3.99.22
   2 CO(2) + 2 5'-deoxyadenosine + protoporphyrinogen(2-) + 2 L-methionine zwitterion ⇌ 2 S-adenosyl-L-methionine + coproporphyrinogen III(4-)  (intracellular)
   Genes: BLJ_0905

4. Coproporphyrinogen:oxygen oxidoreductase(decarboxylating), EC 1.3.3.3
   2 H(+) + dioxygen + coproporphyrinogen III(4-) ⇌ 2 CO(2) + 2 H2O + protoporphyrinogen(2-)  (intracellular)
   Genes: BLJ_0905

5. Uroporphyrinogen I carboxy-lyase, EC 4.1.1.37
   4 H(+) + uroporphyrinogen I ⇌ 4 CO(2) + coproporphyrinogen I  (intracellular)
   Genes: BLJ_1395

6. L-glutamate:tRNA(Glu) ligase (AMP-forming), EC 6.1.1.17, 6.1.1.24
   ATP + L-glutamate + tRNA(Glu) ⇌ diphosphate(3-) + AMP + L-glutamyl-tRNA(Glu)  (intracellular)
   Genes: BLJ_0174 or BLJ_1862

Genes: BLJ_0905, BLJ_0623, BLJ_1395, BLJ_0174, BLJ_1862